unknown_taxon_SEED_model (freiburgermsu/CommScores): Sulfur metabolism
Organism: an organism or community that the file does not name
5 reactions and 15 genes.
The model file names no subsystems; reactions are grouped by the subsystem or pathway that their identifiers have in BiGG, VMH, KEGG or MetaCyc, so a group may be only a fragment of its pathway.

- HCN + H2S2O3 <=> H+ + Sulfite + Thiocyanate in the cytosol. thiosulfate:cyanide sulfurtranserase (EC 2.8.1.1), encoded by (EL_S16_assembly.RAST.CDS.3148 or EL_S16_assembly.RAST.CDS.3148_mRNA) or (EL_S16_assembly.RAST.CDS.163 or EL_S16_assembly.RAST.CDS.163_mRNA).
- 3 NADPH + 3 H+ + Sulfite => 3 H2O + 3 NADP + H2S in the cytosol. hydrogen-sulfide:NADP+ oxidoreductase (EC 1.8.1.2, 1.8.2.2), encoded by (EL_S16_assembly.RAST.CDS.1398 or EL_S16_assembly.RAST.CDS.1398_mRNA) and (EL_S16_assembly.RAST.CDS.1399 or EL_S16_assembly.RAST.CDS.1399_mRNA).
- H2O + 3-phosphoadenylylsulfate => Phosphate + APS in the cytosol. 3 Phospho 5 adenylyl sulfate 3 phosphohydrolase (EC 3.1.3.7), encoded by EL_S16_assembly.RAST.CDS.1008 or EL_S16_assembly.RAST.CDS.1008_mRNA.
- 3-phosphoadenylylsulfate + trdrd => Adenosine 3-5-bisphosphate + H+ + Sulfite + trdox in the cytosol. adenosine 3 5 bisphosphate sulfite oxidized thioredoxin oxidoreductase 3 phosphoadenosine 5 phosphosulfate forming (EC 1.8.4.8), encoded by EL_S16_assembly.RAST.CDS.3373 or (EL_S16_assembly.RAST.CDS.1397 or EL_S16_assembly.RAST.CDS.1397_mRNA).
- O2 + FMNH2 + methanesulfonate => H2O + FMN + Formaldehyde + H+ + Sulfite in the cytosol. FMNH2-dependent monooxygenase (methanesulfonate) (EC 1.14.14.34), encoded by EL_S16_assembly.RAST.CDS.443 or EL_S16_assembly.RAST.CDS.443_mRNA.

Genes: EL_S16_assembly.RAST.CDS.3148, EL_S16_assembly.RAST.CDS.3148_mRNA, EL_S16_assembly.RAST.CDS.163, EL_S16_assembly.RAST.CDS.163_mRNA, EL_S16_assembly.RAST.CDS.1008, EL_S16_assembly.RAST.CDS.1008_mRNA, EL_S16_assembly.RAST.CDS.3373, EL_S16_assembly.RAST.CDS.1397, EL_S16_assembly.RAST.CDS.1397_mRNA, EL_S16_assembly.RAST.CDS.443, EL_S16_assembly.RAST.CDS.443_mRNA, EL_S16_assembly.RAST.CDS.1398, EL_S16_assembly.RAST.CDS.1398_mRNA, EL_S16_assembly.RAST.CDS.1399, EL_S16_assembly.RAST.CDS.1399_mRNA